One subsystem of AGORA2 Staphylococcus aureus subsp aureus 21318, a genome-scale metabolic model of Staphylococcus aureus subsp aureus 21318, version 2.01: 23 reactions and 14 genes.

1. Carbamoyl-Phosphate Synthase (Glutamine-Hydrolysing), EC 6.3.5.5
   2 ATP + L-glutamine + Water + Bicarbonate => 2 ADP + Carbamoyl phosphate + L-glutamate + 2 proton + hydrogenphosphate  (cytosol)
   Genes: 904763.3.404_1.peg or 904763.3.405_4.peg

2. aspartate carbamoyltransferase, EC 2.1.3.2
   L-aspartate + Carbamoyl phosphate => N-Carbamoyl-L-aspartate + proton + hydrogenphosphate  (cytosol)
   Genes: 904763.3.407_5.peg

3. Dihydroorotase, EC 3.5.2.3
   (S)-dihydroorotate + Water <=> N-Carbamoyl-L-aspartate + proton  (cytosol)
   Genes: 904763.3.406_6.peg

4. CTP Synthase (Glutamine), EC 6.3.4.2
   ATP + L-glutamine + Water + UTP => ADP + CTP + L-glutamate + 2 proton + hydrogenphosphate  (cytosol)
   Genes: 904763.3.1699_19.peg

5. dihydoorotic acid dehydrogenase (quinone8), EC 1.3.5.2
   (S)-dihydroorotate + Ubiquinone-8 => Orotate + Ubiquinol-8  (cytosol)
   Genes: 904763.3.678_12.peg

6. Orotidine-5-phosphate pyrophosphate phosphoribosyltransferase, EC 2.4.2.10
   Orotate + 5-Phospho-alpha-D-ribose 1-diphosphate => Orotidine 5-phosphate + Diphosphate  (cytosol)
   Genes: 904763.3.402_13.peg

7. Orotidine-5-Phosphate Decarboxylase, EC 4.1.1.23
   proton + Orotidine 5-phosphate => Carbon dioxide + UMP  (cytosol)
   Genes: 904763.3.403_14.peg

8. dihydroorotic acid (menaquinone-8), EC 1.3.5.2
   (S)-dihydroorotate + Menaquinone 8 => Menaquinol 8 + Orotate  (cytosol)
   Genes: 904763.3.678_12.peg

9. Uridine Kinase (ATP:Uridine), EC 2.7.1.213, 2.7.1.48
   ATP + Uridine => ADP + proton + UMP  (cytosol)
   Genes: SA21318_0420

10. cytidine kinase (dCTP:Cytidine), EC 2.7.1.48
   Cytidine + dCTP => CMP + dCDP + proton  (cytosol)
   Genes: SA21318_0420

11. cytidine kinase (dUTP:Cytidine), EC 2.7.1.48
   Cytidine + dUTP => CMP + dUDP + proton  (cytosol)
   Genes: SA21318_0420

12. cytidine kinase (dATP:Cytidine), EC 2.7.1.48
   Cytidine + dATP => CMP + dADP + proton  (cytosol)
   Genes: SA21318_0420

13. cytidine kinase (dGTP:Cytidine), EC 2.7.1.48
   Cytidine + dGTP => CMP + dGDP + proton  (cytosol)
   Genes: SA21318_0420

14. cytidine kinase (dTTP:Cytidine), EC 2.7.1.48
   Cytidine + dTTP => CMP + dTDP + proton  (cytosol)
   Genes: SA21318_0420

15. uridine kinase (GTP:Uridine), EC 2.7.1.48
   GTP + Uridine => GDP + proton + UMP  (cytosol)
   Genes: SA21318_0420

16. uridine kinase (ITP:Uridine), EC 2.7.1.48
   ITP(3-) + Uridine => proton + IDP(3-) + UMP  (cytosol)
   Genes: SA21318_0420

17. uridine kinase (UTP:Uridine), EC 2.7.1.48
   Uridine + UTP => proton + UDP + UMP  (cytosol)
   Genes: SA21318_0420

18. uridine kinase (dCTP:Uridine), EC 2.7.1.48
   dCTP + Uridine => dCDP + proton + UMP  (cytosol)
   Genes: SA21318_0420

19. uridine kinase (dUTP:Uridine), EC 2.7.1.48
   dUTP + Uridine => dUDP + proton + UMP  (cytosol)
   Genes: SA21318_0420

20. uridine kinase (dATP:Uridine), EC 2.7.1.48
   dATP + Uridine => dADP + proton + UMP  (cytosol)
   Genes: SA21318_0420

21. uridine kinase (dGTP:Uridine), EC 2.7.1.48
   dGTP + Uridine => dGDP + proton + UMP  (cytosol)
   Genes: SA21318_0420

22. uridine kinase (dTTP:Uridine), EC 2.7.1.48
   dTTP + Uridine => dTDP + proton + UMP  (cytosol)
   Genes: SA21318_0420

23. yUMP synthetase, EC 4.2.1.70
   alpha-D-Ribose 5-phosphate + uracil <=> Water + Pseudouridine 5-phosphate  (cytosol)
   Genes: (SA21318_2657 and SA21318_0910) or (unknown gene and SA21318_2012 and SA21318_2416 and unknown gene and SA21318_2200 and unknown gene)

Genes: 904763.3.407_5.peg, 904763.3.404_1.peg, 904763.3.405_4.peg, 904763.3.1699_19.peg, 904763.3.678_12.peg, 904763.3.406_6.peg, 904763.3.403_14.peg, 904763.3.402_13.peg, SA21318_0420, SA21318_2657, SA21318_0910, SA21318_2012, SA21318_2416, SA21318_2200

Subsystem: Pyrimidine synthesis